Terpenoid backbone biosynthesis in Hyphomonas neptunium ATCC 15444
Subsystem of KBase model GCF_000013025.1, a genome-scale metabolic model of Hyphomonas neptunium ATCC 15444. It holds 12 reactions and 6 genes.
The model file names no subsystems; reactions are grouped by the subsystem or pathway that their identifiers have in BiGG, VMH, KEGG or MetaCyc, so a group may be only a fragment of its pathway.

- NADPH + H+ + 1-Hydroxy-2-methyl-2-butenyl 4-diphosphate -> H2O + NADP + DMAPP in the cytosol. dimethyallyl diphosphate:NADP+ oxidoreductase (EC 1.17.1.2), encoded by HNE_RS13420.
- Isopentenyldiphosphate + DMAPP -> PPi + H+ + Geranyldiphosphate in the cytosol. Dimethylallyl-diphosphate:isopentenyl-diphosphate (EC 2.5.1.1), encoded by HNE_RS09090.
- Isopentenyldiphosphate + Geranyldiphosphate -> PPi + H+ + Farnesyldiphosphate in the cytosol. Geranyl-diphosphate:isopentenyl-diphosphate geranyltrans-transferase (EC 2.5.1.10), encoded by HNE_RS09090.
- 8 Isopentenyldiphosphate + Farnesyldiphosphate <-> 8 PPi + 8 H+ + Bactoprenyl diphosphate in the cytosol. Undecaprenyl diphosphate synthase (EC 2.5.1.31), encoded by HNE_RS08750.
- 3 Isopentenyldiphosphate + Farnesyldiphosphate -> 3 PPi + 3 H+ + all-trans-Hexaprenyl diphosphate in the cytosol. (2E,6E)-farnesyl-diphosphate:isopentenyl-diphosphate farnesyltranstransferase (adding 3 isopentenyl units) (EC 2.5.1.83), no gene assigned.
- NADP + 2-C-methyl-D-erythritol4-phosphate <-> NADPH + H+ + 1-deoxy-D-xylulose5-phosphate in the cytosol. 1-Deoxy-D-xylulose-5-phosphate isomeroreductase (EC 1.1.1.267), encoded by HNE_RS08760.
- NADH + H+ + 1-Hydroxy-2-methyl-2-butenyl 4-diphosphate -> H2O + NAD + DMAPP in the cytosol. 1-hydroxy-2-methyl-2-(E)-butenyl 4-diphosphate reductase (dmpp) (EC 1.17.1.2), encoded by HNE_RS13420.
- NADH + H+ + 1-Hydroxy-2-methyl-2-butenyl 4-diphosphate -> H2O + NAD + Isopentenyldiphosphate in the cytosol. isopentenyl-diphosphate:NAD+ oxidoreductase (EC 1.17.1.2), encoded by HNE_RS13420.
- CTP + 2-C-methyl-D-erythritol4-phosphate <-> PPi + 4--cytidine5-diphospho-2-C-methyl-D-erythritol in the cytosol. CTP: 2-C-Methyl-D-erythritol 4-phosphate cytidylyltransferase (EC 2.7.7.60), encoded by HNE_RS09970.
- ATP + 4--cytidine5-diphospho-2-C-methyl-D-erythritol <-> ADP + H+ + 2-phospho-4--cytidine5-diphospho-2-C-methyl-D-erythritol in the cytosol. ATP:4-(Cytidine 5'-diphospho)-2-C-methyl-D-erythritol 2-phosphotransferase (EC 2.7.1.148), encoded by HNE_RS03375.
- 2-phospho-4--cytidine5-diphospho-2-C-methyl-D-erythritol <-> CMP + 2-C-methyl-D-erythritol2-4-cyclodiphosphate in the cytosol. 2-Phospho-4-(cytidine 5'-diphospho)-2-C-methyl-D-erythritol CMP-lyase (cyclizing) (EC 4.6.1.12), encoded by HNE_RS09970.
- NADPH + H+ + 1-Hydroxy-2-methyl-2-butenyl 4-diphosphate -> H2O + NADP + Isopentenyldiphosphate in the cytosol. isopentenyl-diphosphate:NAD(P)+ oxidoreductase (EC 1.17.1.2), encoded by HNE_RS13420.

Genes: HNE_RS13420, HNE_RS08760, HNE_RS09970, HNE_RS03375, HNE_RS09090, HNE_RS08750